Murein Biosynthesis in an organism or community that the file does not name
Subsystem of 131 (SBRG/bigg_models), a genome-scale metabolic model of an organism or community that the file does not name. It holds 15 reactions and 10 genes.

reaction | equation | compartment | EC | gene rule | PMID
Murein polymerizing transglycosylase | 2 Undecaprenyl-diphospho-N-acetylmuramoyl-(N-acetylglucosamine)-L-ala-D-glu-meso-2,6-diaminopimeloyl-D-ala-D-ala [cytosol] => 2 Undecaprenyl diphosphate [cytosol] + two linked disacharide pentapeptide murein units (uncrosslinked, middle of chain) [periplasm] + 2 H+ [cytosol] | several | - | (EcE24377A_3867 and EcE24377A_1192) or (EcE24377A_0153 and EcE24377A_1192) or (EcE24377A_1192 and EcE24377A_2803) | -
Murein crosslinking transpeptidase 1A:(A2pm->D-ala) (periplasm) | two linked disacharide pentapeptide murein units (uncrosslinked, middle of chain) => D-Alanine + two disacharide linked murein units, pentapeptide crosslinked tetrapeptide (A2pm->D-ala) (middle of chain) | periplasm | - | EcE24377A_0086 or EcE24377A_0661 or EcE24377A_0153 or EcE24377A_3867 | -
Murein D,D-carboxypeptidase (murein5px4p) (periplasm) | H2O + two disacharide linked murein units, pentapeptide crosslinked tetrapeptide (A2pm->D-ala) (middle of chain) => two disacharide linked murein units, tetrapeptide corsslinked tetrapeptide (A2pm->D-ala) (middle of chain) + D-Alanine | periplasm | 3.4.16.4 | EcE24377A_0657 or EcE24377A_3667 or EcE24377A_0910 or EcE24377A_2301 | -
Murein L,D-carboxypeptidase (murein5px4p) (periplasm) | two disacharide linked murein units, pentapeptide crosslinked tetrapeptide (A2pm->D-ala) (middle of chain) + H2O => two disacharide linked murein units, tripeptide crosslinked tetrapeptide (A2pm->D-ala) (middle of chain) + D-Alanyl-D-alanine | periplasm | 3.4.17.13 | - | -
Murein crosslinking transpeptidase 1B:(A2pm->A2pm) (periplasm) | two linked disacharide pentapeptide murein units (uncrosslinked, middle of chain) => D-Alanyl-D-alanine + two disacharide linked murein units, pentapeptide corsslinked tripeptide (A2pm->A2pm) (middle of chain) | periplasm | - | EcE24377A_0153 or EcE24377A_3867 | -
Murein L,D-carboxypeptidase (murein5px3p) (periplasm) | two disacharide linked murein units, pentapeptide corsslinked tripeptide (A2pm->A2pm) (middle of chain) + H2O => D-Alanyl-D-alanine + two disacharide linked murein units, tripeptide crosslinked tripeptide (A2pm->A2pm) (middle of chain) | periplasm | 3.4.17.13 | - | -
Murein D,D-carboxypeptidase (murein5p5p) (periplasm) | H2O + two linked disacharide pentapeptide murein units (uncrosslinked, middle of chain) => D-Alanine + two linked disacharide pentapeptide and tetrapeptide murein units (uncrosslinked, middle of chain) | periplasm | 3.4.16.4 | EcE24377A_0657 or EcE24377A_3667 or EcE24377A_0910 or EcE24377A_2301 | -
Murein D,D-carboxypeptidase (murein5p4p) (periplasm) | H2O + two linked disacharide pentapeptide and tetrapeptide murein units (uncrosslinked, middle of chain) => two linked disacharide tetrapeptide murein units (uncrosslinked, middle of chain) + D-Alanine | periplasm | 3.4.16.4 | EcE24377A_0657 or EcE24377A_3667 or EcE24377A_0910 or EcE24377A_2301 | -
Murein L,D-carboxypeptidase (murein4p4p) (periplasm) | two linked disacharide tetrapeptide murein units (uncrosslinked, middle of chain) + H2O => D-Alanine + two linked disacharide tetrapeptide and tripeptide murein units (uncrosslinked, middle of chain) | periplasm | 3.4.17.13 | - | -
Murein L,D-carboxypeptidase (murein4p3p) (periplasm) | two linked disacharide tetrapeptide and tripeptide murein units (uncrosslinked, middle of chain) + H2O => D-Alanine + two linked disacharide tripeptide murein units (uncrosslinked, middle of chain) | periplasm | 3.4.17.13 | - | -
Murein L,D-carboxypeptidase (murein5p5p) (periplasm) | two linked disacharide pentapeptide murein units (uncrosslinked, middle of chain) + H2O => two linked disacharide pentapeptide and tripeptide murein units (uncrosslinked, middle of chain) + D-Alanyl-D-alanine | periplasm | 3.4.17.13 | - | -
Murein D,D-carboxypeptidase (murein5p3p) (periplasm) | H2O + two linked disacharide pentapeptide and tripeptide murein units (uncrosslinked, middle of chain) => D-Alanine + two linked disacharide tetrapeptide and tripeptide murein units (uncrosslinked, middle of chain) | periplasm | 3.4.16.4 | EcE24377A_0657 or EcE24377A_3667 or EcE24377A_0910 or EcE24377A_2301 | -
Murein polymerizing transglycosylase 2 (three linked units) | Undecaprenyl-diphospho-N-acetylmuramoyl-(N-acetylglucosamine)-L-ala-D-glu-meso-2,6-diaminopimeloyl-D-ala-D-ala [cytosol] + two linked disacharide pentapeptide murein units (uncrosslinked, middle of chain) [periplasm] => three linked disacharide pentapeptide murein units (uncrosslinked, middle of chain) [periplasm] + Undecaprenyl diphosphate [cytosol] + H+ [cytosol] | several | - | (EcE24377A_3867 and EcE24377A_1192) or (EcE24377A_0153 and EcE24377A_1192) or (EcE24377A_1192 and EcE24377A_2803) | -
Murein crosslinking transpeptidase 1A:(A2pm->D-ala) (periplasm) | three linked disacharide pentapeptide murein units (uncrosslinked, middle of chain) => three disacharide linked murein units (pentapeptide crosslinked tetrapeptide (A2pm->D-ala) tetrapeptide corsslinked tetrapeptide (A2pm->D-ala)) (middle of chain) + 2 D-Alanine | periplasm | - | EcE24377A_0086 or EcE24377A_0661 or EcE24377A_3867 or EcE24377A_0153 | -
Murein D,D-carboxypeptidase (murein5px4px4p) (periplasm) | H2O + three disacharide linked murein units (pentapeptide crosslinked tetrapeptide (A2pm->D-ala) tetrapeptide corsslinked tetrapeptide (A2pm->D-ala)) (middle of chain) => D-Alanine + three disacharide linked murein units (tetrapeptide crosslinked tetrapeptide (A2pm->D-ala) & tetrapeptide corsslinked tetrapeptide (A2pm->D-ala)) (middle of chain) | periplasm | 3.4.16.4 | EcE24377A_0657 or EcE24377A_3667 or EcE24377A_0910 or EcE24377A_2301 | -